Glycine and Serine Metabolism in Photobacterium leiognathi ATCC 25521
Subsystem of EMBL GEMs Photobacterium leiognathi ATCC 25521, a genome-scale metabolic model of Photobacterium leiognathi ATCC 25521. It holds 12 reactions and 15 genes.
The model file names no subsystems; reactions are grouped by the subsystem or pathway that their identifiers have in BiGG, VMH, KEGG or MetaCyc, so a group may be only a fragment of its pathway.

1. Alanine glyoxylate aminotransferase  irreversible, EC 2.6.1.44
   L-Alanine + Glyoxylate <-> Glycine + Pyruvate  (cytosol)
   Genes: WP_045062234.1

2. Glycine hydroxymethyltransferase, reversible, EC 2.1.2.1
   L-Serine + 5,6,7,8-Tetrahydrofolate <-> Glycine + H2O + 5,10-Methylenetetrahydrofolate  (cytosol)
   Genes: WP_008986347.1

3. Glycine C-acetyltransferase, EC 2.3.1.37
   Acetyl-CoA + Glycine <-> L-2-Amino-3-oxobutanoate + CoA  (cytosol)
   Genes: WP_045062954.1 or WP_080892256.1

4. D-serine dehydrogenase
   NADP+ + D-Serine <-> 2-Aminomalonate semialdehyde + H+ + NADPH  (cytosol)
   Genes: WP_045065346.1

5. L-serine dehydrogenase, EC 1.1.1.276
   NADP+ + L-Serine <-> 2-Aminomalonate semialdehyde + H+ + NADPH  (cytosol)
   Genes: WP_023933906.1 or WP_045065346.1

6. Glycerate kinase, EC 2.7.1.31
   ATP + (R)-Glycerate -> D-Glycerate 2-phosphate + ADP + H+  (cytosol)
   Genes: WP_045063153.1

7. Phosphoglycerate dehydrogenase, EC 1.1.1.95
   3-Phospho-D-glycerate + NAD+ -> 3-Phosphohydroxypyruvate + H+ + NADH  (cytosol)
   Genes: WP_045064334.1

8. Phosphoserine transaminase, EC 2.6.1.52
   3-Phosphohydroxypyruvate + L-Glutamate -> 2-Oxoglutarate + O-Phospho-L-serine  (cytosol)
   Genes: WP_045062987.1

9. Phosphoserine phosphatase (L-serine), EC 3.1.3.3
   H2O + O-Phospho-L-serine -> Phosphate + L-Serine  (cytosol)
   Genes: WP_008989104.1 or WP_045064056.1

10. L-serine deaminase, EC 4.3.1.19
   L-Serine -> Ammonium + Pyruvate  (cytosol)
   Genes: WP_008986748.1 or WP_045064184.1

11. Phospho-L-serine phosphatase (periplasmic), EC 3.1.3.3
   H2O + O-Phospho-L-serine -> Phosphate + L-Serine  (periplasm)
   Genes: WP_045065067.1

12. L-threonine dehydrogenase, EC 1.1.1.103
   NAD+ + L-Threonine -> L-2-Amino-3-oxobutanoate + H+ + NADH  (cytosol)
   Genes: WP_008986940.1